One subsystem of 2862_or_mb1_mdr_rdr_dp_mb2_lib_bz_fix (JorgeAEP/JorgeEspejel_MasterThesis), a genome-scale metabolic model of an organism or community that the file does not name: 8 reactions and 2 genes.
The model file names no subsystems; reactions are grouped by the subsystem or pathway that their identifiers have in BiGG, VMH, KEGG or MetaCyc, so a group may be only a fragment of its pathway.

1. NADH hydratase
   H2O + NADH → (R)-NADHX  (cytosol)
   Genes: KJDHPH_00137 (can also be spontaneous)

2. NADHX epimerase
   Adenosine 5'-(3-{5-[(2S)-5-carbamoyl-2-hydroxy-3,4-dihydropyridin-1-yl]-5-deoxy-?-D-ribofuranosyl} dihydrogen diphosphate) ⇌ (R)-NADHX  (cytosol)
   Genes: KJDHPH_04671

3. NADH hydratase
   H2O + NADH → Adenosine 5'-(3-{5-[(2S)-5-carbamoyl-2-hydroxy-3,4-dihydropyridin-1-yl]-5-deoxy-?-D-ribofuranosyl} dihydrogen diphosphate)  (cytosol)
   Genes: KJDHPH_00137 (can also be spontaneous)

4. NADHX dehydratase
   ADP + Adenosine 5'-(3-{5-[(2S)-5-carbamoyl-2-hydroxy-3,4-dihydropyridin-1-yl]-5-deoxy-?-D-ribofuranosyl} dihydrogen diphosphate) → AMP + H+ + NADH + Phosphate  (cytosol)
   Genes: KJDHPH_04671

5. NADPH hydratase
   H2O + NADPH → (R)-NADPHX  (cytosol)
   Genes: KJDHPH_00137 (can also be spontaneous)

6. NADPHX epimerase
   (R)-NADPHX ⇌ (S)-NADPHX  (cytosol)
   Genes: KJDHPH_04671

7. NADPHX dehydratase
   ADP + (S)-NADPHX → AMP + H+ + NADPH + Phosphate  (cytosol)
   Genes: KJDHPH_04671

8. NADPH hydratase
   H2O + NADPH → (S)-NADPHX  (cytosol)
   Genes: KJDHPH_00137 (can also be spontaneous)

Subsystem: Metabolite Repair